A KEGG organism pathway
Organism: Cronobacter sakazakii ATCC 29544 (Prokaryotes > Bacteria > Enterobacteria > Cronobacter)
Derived from the reference map by orthology, which does not show that the pathway is active here.

Reactions:
Digalactosylceramide => Galactosylceramide. Digalactosylceramide + H2O <=> Galactosylceramide + D-Galactose (R04019, EC 3.2.1.22). Catalysed by alpha-galactosidase: CSK29544_00810.
Lactosylceramide => Glucosylceramide. Lactosylceramide + H2O <=> Glucosylceramide + D-Galactose (R03355, EC 3.2.1.23). Catalysed by beta-galactosidase: CSK29544_04272, CSK29544_00440.
Gangliotriaosylceramide-II3 sulfate => Lactosylceramide sulfate. Gangliotriaosylceramide-II3 sulfate + H2O <=> Lactosylceramide sulfate + N-Acetyl-D-galactosamine (R12963, EC 3.2.1.52). Catalysed by hexosaminidase: CSK29544_03951.
Globoside => alpha-D-Galactosyl-(1->4)-beta-D-galactosyl-(1->4)-beta-D-glucosyl-(1<->1)-ceramide. alpha-D-Galactosyl-(1->4)-beta-D-galactosyl-(1->4)-beta-D-glucosyl-(1<->1)-ceramide + N-Acetyl-D-galactosamine <=> Globoside + H2O (R04184, EC 3.2.1.52). Catalysed by hexosaminidase: CSK29544_03951.
alpha-D-Galactosyl-(1->4)-beta-D-galactosyl-(1->4)-beta-D-glucosyl-(1<->1)-ceramide => Lactosylceramide. alpha-D-Galactosyl-(1->4)-beta-D-galactosyl-(1->4)-beta-D-glucosyl-(1<->1)-ceramide + H2O <=> D-Galactose + Lactosylceramide (R03618, EC 3.2.1.22). Catalysed by alpha-galactosidase: CSK29544_00810.
N-Acetyl-D-galactosaminyl-(N-acetylneuraminyl)-D-galactosyl-D-glucosylceramide => GM3. N-Acetyl-D-galactosaminyl-(N-acetylneuraminyl)-D-galactosyl-D-glucosylceramide + H2O <=> GM3 + N-Acetyl-D-galactosamine (R04586, EC 3.2.1.52). Catalysed by hexosaminidase: CSK29544_03951.
GA2 => Lactosylceramide. GA2 + H2O <=> Lactosylceramide + N-Acetyl-D-galactosamine (R03492, EC 3.2.1.52). Catalysed by hexosaminidase: CSK29544_03951.

The pathway described above: Sphingolipid metabolism - Cronobacter sakazakii ATCC 29544
KEGG pathway csj00600
Class: Metabolism > Lipid metabolism
